Path2Models BMID000000142608: Tyrosine metabolism
Organism: Listeria monocytogenes 07PF0776
6 reactions and 4 genes.
The model assigns no subsystems; reactions are grouped by the KEGG pathway of their KEGG reaction, so a group may be only a fragment of its pathway. Arrows are two-way because the pipeline did not curate directions.

- 2 H(+) + succinate(2-) + NADPH ⇌ 4-oxobutanoate + H2O + NADP(+) in the intracellular. Succinate-semialdehyde:NADP+ oxidoreductase (EC 1.2.1.16, 1.2.1.79), encoded by MUO_04845.
- 2 H(+) + NADH(2-) + succinate(2-) ⇌ 4-oxobutanoate + H2O + NAD(+) in the intracellular. Succinate-semialdehyde:NAD+ oxidoreductase (EC 1.2.1.16, 1.2.1.24), encoded by MUO_04845.
- 3,4-dihydroxyphenylethyleneglycol + NAD(+) ⇌ H(+) + NADH(2-) + 3,4-dihydroxymandelaldehyde in the intracellular. 3,4-dihydroxyphenylethyleneglycol:NAD+ oxidoreductase (EC 1.1.1.1), encoded by MUO_08395.
- 2-oxoglutarate + L-tyrosine zwitterion ⇌ 3-(4-hydroxyphenyl)pyruvate + L-glutamate in the intracellular. L-tyrosine:2-oxoglutarate aminotransferase (EC 2.6.1.1, 2.6.1.5, 2.6.1.57, 2.6.1.9), encoded by MUO_09735 or MUO_09875.
- H(+) + H2O + dioxygen + L-tyrosine zwitterion ⇌ H(+) + NH4(+) + 3-(4-hydroxyphenyl)pyruvate + hydrogen peroxide in the intracellular. L-Tyrosine:oxygen oxidoreductase (deaminating) (EC 1.4.3.2), encoded by MUO_09735 or MUO_09875.
- pyruvate + L-tyrosine zwitterion ⇌ 3-(4-hydroxyphenyl)pyruvate + L-alanine zwitterion in the intracellular. L-tyrosine:pyruvate aminotransferase (EC 2.6.1.58), encoded by MUO_09735 or MUO_09875.

Genes: MUO_04845, MUO_08395, MUO_09735, MUO_09875